AGORA2 Salmonella enterica subsp enterica serovar Gallinarum str 9184: Tryptophan metabolism
Organism: Salmonella enterica subsp enterica serovar Gallinarum str 9184
16 reactions and 23 genes.

- 5-hydroxy-L-tryptophan + proton => Carbon dioxide + Serotonin in the cytosol. 5-Hydroxy-L-Tryptophan Decarboxy-Lyase (EC 4.1.1.28), encoded by SEEG9184_RS03210 or WP_001005553.1.
- 5-hydroxykynurenine + proton => 5-Hydroxykynurenamine + Carbon dioxide in the cytosol. 5-Hydroxykynurenamine Decarboxy-Lyase (EC 4.1.1.28), encoded by WP_001005553.1 or SEEG9184_RS03210.
- 2 Acetyl-CoA <=> Acetoacetyl-CoA + Coenzyme A in the cytosol. Acetyl Coenzyme A C-Acetyltransferase (EC 2.3.1.9), encoded by SEEG9184_RS03735 or (SEEG9184_RS03735 or WP_000665980.1 or SEEG9184_RS05715).
- chorismate + L-glutamine => anthranilate + L-glutamate + proton + Pyruvate in the cytosol. anthranilate synthase (EC 4.1.3.27), encoded by 685040.3.2897_2_5.peg or 685040.3.2898_1.peg.
- anthranilate + 5-Phospho-alpha-D-ribose 1-diphosphate => Diphosphate + N-(5-Phospho-D-ribosyl)anthranilate in the cytosol. anthranilate phosphoribosyltransferase (EC 2.4.2.18), encoded by 685040.3.2897_2_5.peg.
- N-(5-Phospho-D-ribosyl)anthranilate <=> 1-(2-Carboxyphenylamino)-1-deoxy-D-ribulose 5-phosphate in the cytosol. phosphoribosylanthranilate isomerase (EC 5.3.1.24), encoded by 685040.3.2896_9_6.peg.
- 1-(2-Carboxyphenylamino)-1-deoxy-D-ribulose 5-phosphate + proton => C-(3-Indolyl)-glycerol 3-phosphate + Carbon dioxide + Water in the cytosol. indole-3-glycerol-phosphate synthase (EC 4.1.1.48), encoded by 685040.3.2896_9_6.peg.
- C-(3-Indolyl)-glycerol 3-phosphate + L-serine => Glyceraldehyde 3-phosphate + Water + L-tryptophan in the cytosol. tryptophan synthase (indoleglycerol phosphate) (EC 4.2.1.20), encoded by 685040.3.2894_10.peg or 685040.3.2895_11.peg.
- C-(3-Indolyl)-glycerol 3-phosphate <=> Glyceraldehyde 3-phosphate + Indole in the cytosol. (1S,2R)-1-C-(indol-3-yl)glycerol 3-phosphate (EC 4.2.1.20), encoded by (SEEG9184_RS13780 and SEEG9184_RS13785) or SEEG9184_RS18935.
- Indole + L-serine => Water + L-tryptophan in the cytosol. tryptophan synthase (indole) (EC 4.2.1.122, 4.2.1.20), encoded by (SEEG9184_RS13785 and SEEG9184_RS13780) or SEEG9184_RS18935.
- proton + L-tryptophan => Carbon dioxide + Tryptamine in the cytosol. L-Tryptophan Decarboxy-Lyase (EC 4.1.1.28), encoded by SEEG9184_RS03210 or WP_001005553.1.
- chorismate + Ammonium => anthranilate + Water + proton + Pyruvate in the cytosol. anthranilate synthase 2 (EC 4.1.3.27), encoded by (SEEG9184_RS13765 and SEEG9184_RS13770) or (SEEG9184_RS18955 or WP_000052230.1).
- 5-(beta-Formylethyl)-4,6-dihydroxypicolinate + Water + Nicotinamide adenine dinucleotide phosphate <=> 5-(beta-Carboxyethyl)-4,6-dihydroxypicolinate + 2 proton + Nicotinamide adenine dinucleotide phosphate - reduced in the cytosol. 5-(2-Formylethyl)-4,6-dihydroxypicolinate: NADP+ Oxidoreductase, encoded by WP_000799943.1 or SEEG9184_RS01550.
- 5-(beta-Formylethyl)-4,6-dihydroxypicolinate + Water + Nicotinamide adenine dinucleotide <=> 5-(beta-Carboxyethyl)-4,6-dihydroxypicolinate + 2 proton + Nicotinamide adenine dinucleotide - reduced in the cytosol. 5-(2-Formylethyl)-4,6-dihydroxypicolinate: NAD+ Oxidoreductase, encoded by SEEG9184_RS01550 or WP_000799943.1.
- 2 3-hydroxyanthranilate + 4 O2 => Cinnavalininate + 2 Hydrogen peroxide + 4 proton + 2 superoxide in the cytosol. Catalase (EC 1.11.1.6), encoded by SEEG9184_RS03150 or WP_000019111.1 or SEEG9184_RS11635.
- cis,cis-2-amino-3-(3-oxoprop-1-enyl)but-2-enedioate + proton => 2-aminomuconate 6-semialdehyde(1-) + Carbon dioxide in the cytosol. Picolinic Acid Decarboxylase (EC 4.1.1.45), encoded by WP_001265692.1.